De Novo Triacylglycerol Biosynthesis TG(14:1(9Z)/18:0/18:3(9Z,12Z,15Z)) (SMP0064448, PW065458)

Organism: Mus musculus
Category: Metabolic

Description
A triglyceride (TG, triacylglycerol, TAG, or triacylglyceride) is an ester derived from glycerol and three fatty acids. Triglycerides are the main constituents of body fat in humans and other animals, as well as vegetable fat. They are also present in the blood to enable the bidirectional transference of adipose fat and blood glucose from the liver, and are a major component of human skin oils (Wikipedia). De novo biosynthesis of triglycerides is also known as the phosphatidic acid pathway, and it is mainly associated with the liver and adipose tissue. All membrane-localized enzymes are coloured dark green in the image. First, dihydroxyacetone phosphate (or glycerone phosphate) from glycolysis is used by the cytosolic enzyme glycerol-3-phosphate dehydrogenase [NAD(+)] to synthesize sn-glycerol 3-phosphate. Second, the mitochondrial outer membrane enzyme glycerol-3-phosphate acyltransferase esterifies an acyl-group to the sn-1 position of sn-glycerol 3-phosphate to form 1-acyl-sn-glycerol 3-phosphate (lysophosphatidic acid or LPA). The next three steps are localized to the endoplasmic reticulum membrane. The enzyme 1-acyl-sn-glycerol-3-phosphate acyltransferase converts LPA into phosphatidic acid (1,2-diacyl-sn-glycerol 3-phosphate) by esterifying an acyl-group to the sn-2 position of the glycerol backbone. Next, magnesium-dependent phosphatidate phosphatase catalyzes the conversion of phosphatidic acid into diacylglycerol. Last, the enzyme diacylglycerol O-acyltransferase synthesizes triacylglycerol from diacylglycerol and a fatty acyl-CoA.

Steps
1. NADH + Dihydroxyacetone phosphate + Hydrogen Ion => NAD + Glycerol 3-phosphate; catalysed by Glycerol-3-phosphate dehydrogenase [NAD(+)], cytoplasmic (Gpd1)
2. Myristoleoyl-CoA + Glycerol 3-phosphate => Coenzyme A + LPA(14:1(9Z)/0:0); catalysed by Glycerol-3-phosphate acyltransferase 1, mitochondrial (Gpam)
3. Transport: LPA(14:1(9Z)/0:0) [Mitochondrial Outer Membrane] => LPA(14:1(9Z)/0:0) [Endoplasmic Reticulum Membrane]
4. Stearoyl-CoA + LPA(14:1(9Z)/0:0) => Coenzyme A + PA(14:1(9Z)/18:0); catalysed by 1-acyl-sn-glycerol-3-phosphate acyltransferase beta (Agpat2)
5. Water + PA(14:1(9Z)/18:0) => DG(14:1(9Z)/18:0/0:0) + Phosphate; catalysed by Phosphatidate phosphatase LPIN1 (Lpin1)
6. alpha-Linolenoyl-CoA + DG(14:1(9Z)/18:0/0:0) => TG(14:1(9Z)/18:0/18:3(9Z,12Z,15Z)) + Coenzyme A; catalysed by Diacylglycerol O-acyltransferase 1 (Dgat1)

Linked pathways
Glycolysis via Dihydroxyacetone phosphate

Proteins
Diacylglycerol O-acyltransferase 1 (Dgat1, Q9Z2A7); Glycerol-3-phosphate acyltransferase 1, mitochondrial (Gpam, Q61586); Phosphatidate phosphatase LPIN1 (Lpin1, Q91ZP3); 1-acyl-sn-glycerol-3-phosphate acyltransferase beta (Agpat2, Q8K3K7); Glycerol-3-phosphate dehydrogenase [NAD(+)], cytoplasmic (Gpd1, P13707)

Metabolites
Coenzyme A; DG(14:1(9Z)/18:0/0:0); Dihydroxyacetone phosphate; Glycerol 3-phosphate; Hydrogen Ion; LPA(14:1(9Z)/0:0); Myristoleoyl-CoA; NAD; NADH; PA(14:1(9Z)/18:0); Phosphate; Stearoyl-CoA; TG(14:1(9Z)/18:0/18:3(9Z,12Z,15Z)); Water; alpha-Linolenoyl-CoA